A KEGG organism pathway
Organism: Myroides sp. A21 (Prokaryotes > Bacteria > Bacteroidota > Myroides)
Genes are placed on KEGG's reference pathway by orthology. The organism may not use every step.

## Reaction sequence 1
Step 1: 2-Oxoglutarate + Enzyme N6-(lipoyl)lysine => [Dihydrolipoyllysine-residue succinyltransferase] S-succinyldihydrolipoyllysine. 2-Oxoglutarate + Thiamin diphosphate <=> 3-Carboxy-1-hydroxypropyl-ThPP + CO2 (R00621, EC 1.2.4.2). Catalysed by 2-oxoglutarate dehydrogenase E1 component: sucA (MYRA21_1663). Then: 3-Carboxy-1-hydroxypropyl-ThPP + Enzyme N6-(lipoyl)lysine <=> [Dihydrolipoyllysine-residue succinyltransferase] S-succinyldihydrolipoyllysine + Thiamin diphosphate (R03316, EC 1.2.4.2). Catalysed by 2-oxoglutarate dehydrogenase E1 component: sucA. Alternatively: 2-Oxoglutarate + Enzyme N6-(lipoyl)lysine <=> [Dihydrolipoyllysine-residue succinyltransferase] S-succinyldihydrolipoyllysine + CO2 (R01700, EC 1.2.4.2). Catalysed by 2-oxoglutarate dehydrogenase E1 component: sucA.
Step 2: [Dihydrolipoyllysine-residue succinyltransferase] S-succinyldihydrolipoyllysine => Succinyl-CoA + Enzyme N6-(dihydrolipoyl)lysine. Succinyl-CoA + Enzyme N6-(dihydrolipoyl)lysine <=> CoA + [Dihydrolipoyllysine-residue succinyltransferase] S-succinyldihydrolipoyllysine (R02570, EC 2.3.1.61). Catalysed by 2-oxoglutarate dehydrogenase E2 component (dihydrolipoamide succinyltransferase): MYRA21_0528, sucB (MYRA21_1664).
Step 3: Enzyme N6-(dihydrolipoyl)lysine => Enzyme N6-(lipoyl)lysine. Enzyme N6-(dihydrolipoyl)lysine + NAD+ <=> Enzyme N6-(lipoyl)lysine + NADH + H+ (R07618, EC 1.8.1.4). Catalysed by dihydrolipoyl dehydrogenase: lpdC (MYRA21_1981), MYRA21_2968.
Step 4: Succinyl-CoA <=> Succinate. ATP + Succinate + CoA <=> ADP + Orthophosphate + Succinyl-CoA (R00405, EC 6.2.1.5). Catalysed by succinyl-CoA synthetase alpha subunit: sucD (MYRA21_2867); succinyl-CoA synthetase beta subunit: sucC (MYRA21_2616). Alternatively: Succinyl-CoA + Acetate <=> Acetyl-CoA + Succinate (R10343, EC 2.8.3.18). Catalysed by succinyl-CoA:acetate CoA-transferase: MYRA21_2744.
Step 5: Succinate <=> Fumarate. Quinone + Succinate <=> Hydroquinone + Fumarate (R02164, EC 1.3.5.1). Catalysed by succinate dehydrogenase iron-sulfur subunit: MYRA21_3674; succinate dehydrogenase cytochrome b subunit: MYRA21_0982, MYRA21_3676.
Step 6: Fumarate <=> (S)-Malate. (S)-Malate <=> Fumarate + H2O (R01082, EC 4.2.1.2). Catalysed by fumarate hydratase, class I: MYRA21_0935; fumarate hydratase, class II: fumC (MYRA21_0257).
Step 7: (S)-Malate => Oxaloacetate. (S)-Malate + NAD+ <=> Oxaloacetate + NADH + H+ (R00342, EC 1.1.1.37). Catalysed by malate dehydrogenase: mdh (MYRA21_2480). Alternatively: (S)-Malate + Quinone <=> Oxaloacetate + Hydroquinone (R00361, EC 1.1.5.4). Catalysed by malate dehydrogenase (quinone): mqo (MYRA21_2701).

## Reaction sequence 2
Step 1: Glycerone phosphate <=> D-Glyceraldehyde 3-phosphate. D-Glyceraldehyde 3-phosphate <=> Glycerone phosphate (R01015, EC 5.3.1.1). Catalysed by triosephosphate isomerase (TIM): tpi (MYRA21_3778).
Step 2: D-Glyceraldehyde 3-phosphate <=> 3-Phospho-D-glyceroyl phosphate. D-Glyceraldehyde 3-phosphate + Orthophosphate + NAD+ <=> 3-Phospho-D-glyceroyl phosphate + NADH + H+ (R01061, EC 1.2.1.12). Catalysed by glyceraldehyde 3-phosphate dehydrogenase (phosphorylating): gap (MYRA21_2116), gap (MYRA21_2281), gapA (MYRA21_2569).
Step 3: 3-Phospho-D-glyceroyl phosphate <=> 3-Phospho-D-glycerate. ATP + 3-Phospho-D-glycerate <=> ADP + 3-Phospho-D-glyceroyl phosphate (R01512, EC 2.7.2.3). Catalysed by phosphoglycerate kinase: pgk (MYRA21_1194).
Step 4: 3-Phospho-D-glycerate <=> 2-Phospho-D-glycerate. 2-Phospho-D-glycerate <=> 3-Phospho-D-glycerate (R01518, EC 5.4.2.12). Catalysed by 2,3-bisphosphoglycerate-independent phosphoglycerate mutase: gpmI (MYRA21_1607).
Step 5: 2-Phospho-D-glycerate <=> Phosphoenolpyruvate. 2-Phospho-D-glycerate <=> Phosphoenolpyruvate + H2O (R00658, EC 4.2.1.11). Catalysed by enolase 1/2/3: eno (MYRA21_0573).
Step 6: Phosphoenolpyruvate => Pyruvate. ATP + Pyruvate <=> ADP + Phosphoenolpyruvate (R00200, EC 2.7.1.40). Catalysed by pyruvate kinase: pyk (MYRA21_0990).

## Reaction sequence 3
Step 1: D-Fructose 6-phosphate + D-Glyceraldehyde 3-phosphate <=> D-Erythrose 4-phosphate + D-Xylulose 5-phosphate (R01067, EC 2.2.1.1). Catalysed by transketolase: MYRA21_0322, tktA (MYRA21_0323).
Step 2: D-Erythrose 4-phosphate + D-Fructose 6-phosphate <=> Sedoheptulose 7-phosphate + D-Glyceraldehyde 3-phosphate. Sedoheptulose 7-phosphate + D-Glyceraldehyde 3-phosphate <=> D-Erythrose 4-phosphate + D-Fructose 6-phosphate (R08575, EC 2.2.1.2). Catalysed by transaldolase: talC (MYRA21_2886).
Step 3: Sedoheptulose 7-phosphate + D-Glyceraldehyde 3-phosphate <=> D-Ribose 5-phosphate + D-Xylulose 5-phosphate (R01641, EC 2.2.1.1). Catalysed by transketolase: MYRA21_0322, tktA.
Step 4: D-Xylulose 5-phosphate <=> D-Ribulose 5-phosphate. D-Ribulose 5-phosphate <=> D-Xylulose 5-phosphate (R01529, EC 5.1.3.1). Catalysed by ribulose-phosphate 3-epimerase: rpe (MYRA21_0764).
Step 5: D-Ribulose 5-phosphate <=> D-Ribose 5-phosphate. D-Ribose 5-phosphate <=> D-Ribulose 5-phosphate (R01056, EC 5.3.1.6). Catalysed by ribose 5-phosphate isomerase B: rpiB (MYRA21_1139).

## Reaction sequence 4
Step 1: Glycine + Lipoylprotein <=> [Protein]-S8-aminomethyldihydrolipoyllysine + CO2 (R03425, EC 1.4.4.2). Catalysed by glycine cleavage system P protein (glycine dehydrogenase): gcvP (MYRA21_0661).
Step 2: [Protein]-S8-aminomethyldihydrolipoyllysine + Tetrahydrofolate <=> Dihydrolipoylprotein + 5,10-Methylenetetrahydrofolate + Ammonia (R04125, EC 2.1.2.10). Catalysed by glycine cleavage system T protein (aminomethyltransferase): gcvT (MYRA21_2296).
Step 3: Dihydrolipoylprotein => Lipoylprotein. Dihydrolipoylprotein + NAD+ <=> Lipoylprotein + NADH + H+ (R03815, EC 1.8.1.4). Catalysed by dihydrolipoyl dehydrogenase: lpdC, MYRA21_2968.
Step 4: From the substrate of step 2: Glycine + Tetrahydrofolate => Ammonia + 5,10-Methylenetetrahydrofolate. Glycine + Tetrahydrofolate + NAD+ <=> 5,10-Methylenetetrahydrofolate + Ammonia + CO2 + NADH + H+ (R01221, EC 1.4.1.27). Catalysed by glycine cleavage system P protein (glycine dehydrogenase): gcvP; dihydrolipoyl dehydrogenase: lpdC, MYRA21_2968; glycine cleavage system T protein (aminomethyltransferase): gcvT; glycine cleavage system H protein: MYRA21_1722.

## Reaction sequence 5
Step 1: Oxaloacetate + Acetyl-CoA <=> Citrate. Citrate + CoA <=> Acetyl-CoA + H2O + Oxaloacetate (R00351, EC 2.3.3.1). Catalysed by citrate synthase: gltA (MYRA21_0572).
Step 2: Citrate => Isocitrate. Citrate <=> cis-Aconitate + H2O (R01325, EC 4.2.1.3). Catalysed by aconitate hydratase 2 / 2-methylisocitrate dehydratase: acnB (MYRA21_2275); aconitate hydratase A / 2-methylisocitrate dehydratase: acn (MYRA21_2277), citB (MYRA21_2767). Then: Isocitrate <=> cis-Aconitate + H2O (R01900, EC 4.2.1.3). Catalysed by aconitate hydratase 2 / 2-methylisocitrate dehydratase: acnB; aconitate hydratase A / 2-methylisocitrate dehydratase: acn, citB. Alternatively: Citrate <=> Isocitrate (R01324, EC 4.2.1.3). Catalysed by aconitate hydratase 2 / 2-methylisocitrate dehydratase: acnB; aconitate hydratase A / 2-methylisocitrate dehydratase: acn, citB.
Step 3: Isocitrate => 2-Oxoglutarate. Isocitrate + NADP+ <=> Oxalosuccinate + NADPH + H+ (R01899, EC 1.1.1.42). Catalysed by isocitrate dehydrogenase: icd (MYRA21_0401). Then: Oxalosuccinate <=> 2-Oxoglutarate + CO2 (R00268, EC 1.1.1.42). Catalysed by isocitrate dehydrogenase: icd. Alternatively: Isocitrate + NADP+ <=> 2-Oxoglutarate + CO2 + NADPH + H+ (R00267, EC 1.1.1.42). Catalysed by isocitrate dehydrogenase: icd.

## Reaction sequence 6
Step 1: L-Serine => O-Acetyl-L-serine. L-Serine + Acetyl-CoA <=> O-Acetyl-L-serine + CoA (R00586, EC 2.3.1.30). Catalysed by serine O-acetyltransferase: cysE (MYRA21_3026), cysE (MYRA21_3690).
Step 2: O-Acetyl-L-serine + Hydrogen sulfide => L-Cysteine. O-Acetyl-L-serine + Hydrogen sulfide <=> L-Cysteine + Acetate (R00897, EC 2.5.1.47). Catalysed by cysteine synthase: cysK (MYRA21_3025), cysK (MYRA21_3691).

## Reaction sequence 7 (genes listed for only part of it)
Step 1: CO2 + D-Ribulose 1,5-bisphosphate => 3-Phospho-D-glycerate. Reaction R00024. No gene is listed for this step.
Step 2: 3-Phospho-D-glycerate <=> 3-Phospho-D-glyceroyl phosphate. Reaction R01512 (pgk), as in step 3 of reaction sequence 2.
Step 3: 3-Phospho-D-glyceroyl phosphate <=> D-Glyceraldehyde 3-phosphate. Reaction R01061 (gap, gapA), as in step 2 of reaction sequence 2.
Step 4: D-Glyceraldehyde 3-phosphate <=> Glycerone phosphate. Reaction R01015 (tpi), as in step 1 of reaction sequence 2.
Step 5: D-Glyceraldehyde 3-phosphate + Glycerone phosphate <=> D-Fructose 1,6-bisphosphate. D-Fructose 1,6-bisphosphate <=> Glycerone phosphate + D-Glyceraldehyde 3-phosphate (R01068, EC 4.1.2.13). Catalysed by fructose-bisphosphate aldolase, class II: fbaA (MYRA21_1838).
Step 6: D-Fructose 1,6-bisphosphate => D-Fructose 6-phosphate. D-Fructose 1,6-bisphosphate + H2O <=> D-Fructose 6-phosphate + Orthophosphate (R00762, EC 3.1.3.11). Catalysed by fructose-1,6-bisphosphatase I: fbp (MYRA21_1362).
Step 7: D-Fructose 6-phosphate + D-Glyceraldehyde 3-phosphate <=> D-Erythrose 4-phosphate + D-Xylulose 5-phosphate. Reaction R01067 (MYRA21_0322, tktA), as in step 1 of reaction sequence 3.
Step 8: D-Erythrose 4-phosphate + Glycerone phosphate => Sedoheptulose 1,7-bisphosphate. Sedoheptulose 1,7-bisphosphate <=> Glycerone phosphate + D-Erythrose 4-phosphate (R01829, EC 4.1.2.13). Catalysed by fructose-bisphosphate aldolase, class II: fbaA.
Step 9: From the product of step 7: D-Erythrose 4-phosphate + D-Fructose 6-phosphate <=> Sedoheptulose 7-phosphate + D-Glyceraldehyde 3-phosphate. Reaction R08575 (talC), as in step 2 of reaction sequence 3.
Step 10: From the product of step 8: Sedoheptulose 1,7-bisphosphate => Sedoheptulose 7-phosphate. Reaction R01845. No gene is listed for this step.
Step 11: Sedoheptulose 7-phosphate + D-Glyceraldehyde 3-phosphate <=> D-Ribose 5-phosphate + D-Xylulose 5-phosphate. Reaction R01641 (MYRA21_0322, tktA), as in step 3 of reaction sequence 3.
Step 12: D-Ribose 5-phosphate <=> D-Ribulose 5-phosphate. Reaction R01056 (rpiB), as in step 5 of reaction sequence 3.
Step 13: From the product of step 11: D-Xylulose 5-phosphate <=> D-Ribulose 5-phosphate. Reaction R01529 (rpe), as in step 4 of reaction sequence 3.
Step 14: D-Ribulose 5-phosphate => D-Ribulose 1,5-bisphosphate. Reaction R01523. No gene is listed for this step.

## Reaction sequence 8 (genes listed for only part of it)
Step 1: alpha-D-Glucose => alpha-D-Glucose 6-phosphate. Reaction R01786 or R02189 or R09085. No gene is listed for this step.
Step 2: alpha-D-Glucose 6-phosphate <=> D-Fructose 6-phosphate (R13199, EC 5.3.1.9). Catalysed by glucose-6-phosphate isomerase: pgi (MYRA21_1341).
Step 3: D-Fructose 6-phosphate => D-Fructose 1,6-bisphosphate. ATP + D-Fructose 6-phosphate <=> ADP + D-Fructose 1,6-bisphosphate (R00756, EC 2.7.1.11). Catalysed by 6-phosphofructokinase 1: pfkA (MYRA21_2568).
Step 4: D-Fructose 1,6-bisphosphate <=> Glycerone phosphate + D-Glyceraldehyde 3-phosphate. Reaction R01068 (fbaA), as in step 5 of reaction sequence 7.
Step 5: Glycerone phosphate <=> D-Glyceraldehyde 3-phosphate. Reaction R01015 (tpi), as in step 1 of reaction sequence 2.
Step 6: D-Glyceraldehyde 3-phosphate <=> 3-Phospho-D-glyceroyl phosphate. Reaction R01061 (gap, gapA), as in step 2 of reaction sequence 2.
Step 7: 3-Phospho-D-glyceroyl phosphate <=> 3-Phospho-D-glycerate. Reaction R01512 (pgk), as in step 3 of reaction sequence 2.
Step 8: 3-Phospho-D-glycerate <=> 2-Phospho-D-glycerate. Reaction R01518 (gpmI), as in step 4 of reaction sequence 2.
Step 9: 2-Phospho-D-glycerate <=> Phosphoenolpyruvate. Reaction R00658 (eno), as in step 5 of reaction sequence 2.
Step 10: Phosphoenolpyruvate => Pyruvate. Reaction R00200 (pyk), as in step 6 of reaction sequence 2.

## Reaction sequence 9
Step 1: Propanoyl-CoA => (S)-Methylmalonyl-CoA. ATP + Propanoyl-CoA + HCO3- <=> ADP + Orthophosphate + (S)-Methylmalonyl-CoA (R01859, EC 6.4.1.3). Catalysed by propionyl-CoA carboxylase beta subunit: MYRA21_0957.
Step 2: (S)-Methylmalonyl-CoA => (R)-Methylmalonyl-CoA. (R)-Methylmalonyl-CoA <=> (S)-Methylmalonyl-CoA (R02765, EC 5.1.99.1). Catalysed by methylmalonyl-CoA/ethylmalonyl-CoA epimerase: MYRA21_1641.
Step 3: (R)-Methylmalonyl-CoA <=> Succinyl-CoA (R00833, EC 5.4.99.2). Catalysed by methylmalonyl-CoA mutase: mutB (MYRA21_1954), mutA (MYRA21_1955).

## Reaction sequence 10 (genes listed for only part of it)
Step 1: 3-Phospho-D-glycerate => 3-Phosphonooxypyruvate. 3-Phospho-D-glycerate + NAD+ <=> 3-Phosphonooxypyruvate + NADH + H+ (R01513, EC 1.1.1.95). Catalysed by D-3-phosphoglycerate dehydrogenase / 2-oxoglutarate reductase: MYRA21_1065, serA (MYRA21_2152).
Step 2: 3-Phosphonooxypyruvate => O-Phospho-L-serine. O-Phospho-L-serine + 2-Oxoglutarate <=> 3-Phosphonooxypyruvate + L-Glutamate (R04173, EC 2.6.1.52). Catalysed by phosphoserine aminotransferase: serC (MYRA21_2151).
Step 3: O-Phospho-L-serine => L-Serine. Reaction R00582. No gene is listed for this step.

## Further reactions
  Acetyl-CoA => Malonyl-CoA. ATP + Acetyl-CoA + HCO3- <=> ADP + Orthophosphate + Malonyl-CoA (R00742, EC 6.4.1.2). Catalysed by acetyl-CoA carboxylase, biotin carboxylase subunit: accC (MYRA21_1399); acetyl-CoA carboxylase carboxyl transferase subunit alpha: accA (MYRA21_0297); acetyl-CoA carboxylase carboxyl transferase subunit beta: accD (MYRA21_1837); acetyl-CoA carboxylase biotin carboxyl carrier protein: accB (MYRA21_1400).
  Crotonoyl-CoA <=> (S)-3-Hydroxybutanoyl-CoA. (S)-3-Hydroxybutanoyl-CoA <=> Crotonoyl-CoA + H2O (R03026, EC 4.2.1.150). Catalysed by short-chain-enoyl-CoA hydratase: MYRA21_0950.
  (S)-3-Hydroxybutanoyl-CoA <=> Acetoacetyl-CoA. (S)-3-Hydroxybutanoyl-CoA + NAD+ <=> Acetoacetyl-CoA + NADH + H+ (R01975, EC 1.1.1.35). Catalysed by 3-hydroxyacyl-CoA dehydrogenase: fadN (MYRA21_2625).
  Acetoacetyl-CoA <=> Acetyl-CoA. 2 Acetyl-CoA <=> CoA + Acetoacetyl-CoA (R00238, EC 2.3.1.9). Catalysed by acetyl-CoA C-acetyltransferase: MYRA21_0277.
  (2S)-Ethylmalonyl-CoA <=> (2R)-Ethylmalonyl-CoA (R09979, EC 5.1.99.1). Catalysed by methylmalonyl-CoA/ethylmalonyl-CoA epimerase: MYRA21_1641.
  Hydrogen peroxide => Oxygen. 2 Hydrogen peroxide <=> Oxygen + 2 H2O (R00009, EC 1.11.1.6). Catalysed by catalase: katB (MYRA21_2170), MYRA21_3668.
  Glycine => L-Serine. 5,10-Methylenetetrahydrofolate + Glycine + H2O <=> Tetrahydrofolate + L-Serine (R00945, EC 2.1.2.1). Catalysed by glycine hydroxymethyltransferase: MYRA21_2659, MYRA21_3084.
  Coenzyme M 7-mercaptoheptanoylthreonine-phosphate heterodisulfide => Coenzyme B + Coenzyme M. Coenzyme M 7-mercaptoheptanoylthreonine-phosphate heterodisulfide + Dihydromethanophenazine <=> Coenzyme B + Coenzyme M + Methanophenazine (R04540, EC 1.8.98.1). Catalysed by heterodisulfide reductase subunit D: MYRA21_2578.
  Acetate => Acetyl-CoA. ATP + Acetate + CoA <=> AMP + Diphosphate + Acetyl-CoA (R00235, EC 6.2.1.1). Catalysed by acetyl-CoA synthetase: acs (MYRA21_3110).
  Formate + Tetrahydrofolate => 10-Formyltetrahydrofolate. Tetrahydrofolate + Formate + ATP <=> ADP + Orthophosphate + 10-Formyltetrahydrofolate (R00943, EC 6.3.4.3). Catalysed by formate--tetrahydrofolate ligase: fhs (MYRA21_0359).
  10-Formyltetrahydrofolate => 5,10-Methenyltetrahydrofolate. 5,10-Methenyltetrahydrofolate + H2O <=> 10-Formyltetrahydrofolate + H+ (R01655, EC 3.5.4.9). Catalysed by methylenetetrahydrofolate dehydrogenase (NADP+) / methenyltetrahydrofolate cyclohydrolase: folD (MYRA21_2178).
  5,10-Methenyltetrahydrofolate => 5,10-Methylenetetrahydrofolate. 5,10-Methylenetetrahydrofolate + NADP+ <=> 5,10-Methenyltetrahydrofolate + NADPH (R01220, EC 1.5.1.5). Catalysed by methylenetetrahydrofolate dehydrogenase (NADP+) / methenyltetrahydrofolate cyclohydrolase: folD.
  5,10-Methylenetetrahydrofolate => 5-Methyltetrahydrofolate. 5-Methyltetrahydrofolate + NAD+ <=> 5,10-Methylenetetrahydrofolate + NADH + H+ (R07168, EC 1.5.1.54). Catalysed by methylenetetrahydrofolate reductase (NADH): metF (MYRA21_1473).
  Oxaloacetate => Phosphoenolpyruvate. ATP + Oxaloacetate <=> ADP + Phosphoenolpyruvate + CO2 (R00341, EC 4.1.1.49). Catalysed by phosphoenolpyruvate carboxykinase (ATP): pckA (MYRA21_0810).
  (S)-Malate <=> Pyruvate + CO2. (S)-Malate + NADP+ <=> Pyruvate + CO2 + NADPH + H+ (R00216, EC 1.1.1.40). Catalysed by malate dehydrogenase (oxaloacetate-decarboxylating)(NADP+): maeB (MYRA21_1719).
  D-Ribose 5-phosphate <=> 5-Phospho-alpha-D-ribose 1-diphosphate. ATP + D-Ribose 5-phosphate <=> AMP + 5-Phospho-alpha-D-ribose 1-diphosphate (R01049, EC 2.7.6.1). Catalysed by ribose-phosphate pyrophosphokinase: prs (MYRA21_1042).
  (Z)-But-2-ene-1,2,3-tricarboxylate <=> (2S,3R)-3-Hydroxybutane-1,2,3-tricarboxylate. (2S,3R)-3-Hydroxybutane-1,2,3-tricarboxylate <=> (Z)-But-2-ene-1,2,3-tricarboxylate + H2O (R04425, EC 4.2.1.99). Catalysed by aconitate hydratase 2 / 2-methylisocitrate dehydratase: acnB; aconitate hydratase A / 2-methylisocitrate dehydratase: acn, citB.
  Pyruvate => Acetyl-CoA. Pyruvate + CoA + NAD+ <=> Acetyl-CoA + CO2 + NADH + H+ (R00209, EC 1.2.1.104). Catalysed by pyruvate dehydrogenase E1 component subunit alpha: MYRA21_0679; pyruvate dehydrogenase E1 component subunit beta: MYRA21_1848; dihydrolipoyl dehydrogenase: lpdC, MYRA21_2968; pyruvate dehydrogenase E2 component (dihydrolipoyllysine-residue acetyltransferase): MYRA21_0678.
  (S)-3-Hydroxybutanoyl-CoA <=> Acetoacetyl-CoA. (S)-3-Hydroxybutanoyl-CoA + NADP+ <=> Acetoacetyl-CoA + NADPH + H+ (R01976, EC 1.1.1.157). Catalysed by 3-hydroxybutyryl-CoA dehydrogenase: MYRA21_3217.
  2-Oxoglutarate => Succinyl-CoA. 2-Oxoglutarate + CoA + NAD+ <=> Succinyl-CoA + CO2 + NADH + H+ (R08549, EC 1.2.1.105). Catalysed by 2-oxoglutarate dehydrogenase E1 component: sucA; dihydrolipoyl dehydrogenase: lpdC, MYRA21_2968; 2-oxoglutarate dehydrogenase E2 component (dihydrolipoamide succinyltransferase): MYRA21_0528, sucB.
  alpha-D-Glucose 6-phosphate <=> beta-D-Fructose 6-phosphate (R02740, EC 5.3.1.9). Catalysed by glucose-6-phosphate isomerase: pgi.
  L-Serine => Ammonia + Pyruvate. L-Serine <=> Pyruvate + Ammonia (R00220, EC 4.3.1.17, 4.3.1.19). Catalysed by L-serine dehydratase: sdaA (MYRA21_2307); threonine dehydratase: ilvA (MYRA21_3571).
  D-Glucono-1,5-lactone => D-Gluconic acid. D-Glucono-1,5-lactone + H2O <=> D-Gluconic acid (R01519, EC 3.1.1.17). Catalysed by gluconolactonase: gnl (MYRA21_0191).

Name of this pathway: Carbon metabolism - Myroides sp. A21
KEGG pathway myr01200
Class: Pathway map

Carbon metabolism is the most basic aspect of life. This map presents an overall view of central carbon metabolism, where the number of carbons is shown for each compound denoted by a circle, excluding a cofactor (CoA, CoM, THF, or THMPT) that is replaced by an asterisk. The map contains carbon utilization pathways of glycolysis (map00010), pentose phosphate pathway (map00030), and citrate cycle (map00020), and six known carbon fixation pathways (map00710 and map00720) as well as some pathways of methane metabolism (map00680). The six carbon fixation pathways are: (1) reductive pentose phosphate cycle (Calvin cycle) in plants and cyanobacteria that perform oxygenic photosynthesis, (2) reductive citrate cycle in photosynthetic green sulfur bacteria and some chemolithoautotrophs, (3) 3-hydroxypropionate bi-cycle in photosynthetic green nonsulfur bacteria, two variants of 4-hydroxybutyrate pathways in Crenarchaeota called (4) hydroxypropionate-hydroxybutyrate cycle and (5) dicarboxylate-hydroxybutyrate cycle, and (6) reductive acetyl-CoA pathway in methanogenic bacteria.

## Modules complete in this genome
  Cysteine biosynthesis, serine => cysteine (M00021)
  Citrate cycle, first carbon oxidation, oxaloacetate => 2-oxoglutarate (M00010)
  Citrate cycle, second carbon oxidation, 2-oxoglutarate => oxaloacetate (M00011)
  Glycolysis, core module involving three-carbon compounds (M00002)
  PRPP biosynthesis, ribose-5P => PRPP (M00005)
  Pentose phosphate pathway, non-oxidative phase, fructose-6P => ribose-5P (M00007)
  Glycine cleavage system (M00621)
  Pyruvate oxidation, pyruvate => acetyl-CoA (M00307)
